filtered-Reactions.tbl (DriesClose/Validation-PaRMMoSaHN): IMPSYN-HIGH-HCO3
Organism: an organism or community that the file does not name
4 reactions and 2 genes.

- Adenylosuccinate ⇌ AMP + Fumarate in the cytosol. N6-(1,2-dicarboxyethyl)AMP AMP-lyase (fumarate-forming) (EC 4.3.2.2), no gene assigned. KEGG R01083; MetaNetX MNXR95493.
- SAICAR ⇌ H+ + Fumarate + AICAR in the cytosol. 1-(5'-Phosphoribosyl)-5-amino-4-(N-succinocarboxamide)-imidazole AMP-lyase (EC 4.3.2.2), no gene assigned. MetaNetX MNXR95494.
- ATP + H2CO3 + AIR → H+ + ADP + Phosphate + 5'-Phosphoribosyl-4-carboxy-5-aminoimidazole in the cytosol. NCAIR synthetase and NCAIR mutase, encoded by OCPOBL_23940.
- ATP + L-Aspartate + 5'-Phosphoribosyl-4-carboxy-5-aminoimidazole → H+ + ADP + Phosphate + SAICAR in the cytosol. 1-(5-Phosphoribosyl)-5-amino-4-carboxyimidazole:L-aspartate ligase (ADP-forming) (EC 6.3.2.6), encoded by OCPOBL_25750. MetaNetX MNXR103158.